# Cardiolipin Biosynthesis CL(8:0/11:0/15:0/15:0) (SMP0226649)

Organism: Homo sapiens
Category: Metabolite Pathway / Metabolic

## Summary
Cardiolipin (CL) is an important component of the inner mitochondrial membrane where it constitutes about 20% of the total lipid composition. It is essential for the optimal function of numerous enzymes that are involved in mitochondrial energy metabolism (Wikipedia). Cardiolipin biosynthesis occurs mainly in the mitochondria, but there also exists an alternative synthesis route for CDP-diacylglycerol that takes place in the endoplasmic reticulum. This second route may supplement this pathway. All membrane-localized enzymes are coloured dark green in the image. First, dihydroxyacetone phosphate (or glycerone phosphate) from glycolysis is used by the cytosolic enzyme glycerol-3-phosphate dehydrogenase [NAD(+)] to synthesize sn-glycerol 3-phosphate. Second, the mitochondrial outer membrane enzyme glycerol-3-phosphate acyltransferase esterifies an acyl-group to the sn-1 position of sn-glycerol 3-phosphate to form 1-acyl-sn-glycerol 3-phosphate (lysophosphatidic acid or LPA). Third, the enzyme 1-acyl-sn-glycerol-3-phosphate acyltransferase converts LPA into phosphatidic acid (PA or 1,2-diacyl-sn-glycerol 3-phosphate) by esterifying an acyl-group to the sn-2 position of the glycerol backbone. PA is then transferred to the inner mitochondrial membrane to continue cardiolipin synthesis. Fourth, magnesium-dependent phosphatidate cytidylyltransferase catalyzes the conversion of PA into CDP-diacylglycerol. Fifth, CDP-diacylglycerol--glycerol-3-phosphate 3-phosphatidyltransferase synthesizes phosphatidylglycerophosphate (PGP). Sixth, phosphatidylglycerophosphatase and protein-tyrosine phosphatase dephosphorylates PGP to form phosphatidylglycerol (PG). Last, cardiolipin synthase catalyzes the synthesis of cardiolipin by transferring a phosphatidyl group from a second CDP-diacylglycerol to PG. It requires a divalent metal cation cofactor.

## Reactions among these elements
1. Dihydroxyacetone phosphate + NADH => Glycerol 3-phosphate + NAD; enzyme: Glycerol-3-phosphate dehydrogenase [NAD(+)], cytoplasmic (GPD1)
2. Octanoyl-CoA + Glycerol 3-phosphate => Coenzyme A + LysoPA(8:0/0:0); enzyme: Glycerol-3-phosphate acyltransferase (GPAM)

## Proteins
Glycerol-3-phosphate dehydrogenase [NAD(+)], cytoplasmic (GPD1, P21695); 1-Acyl-sn-glycerol-3-phosphate acyltransferase epsilon (AGPAT5, Q9NUQ2); Phosphatidate cytidylyltransferase 2 (CDS2, O95674); CDP-diacylglycerol--glycerol-3-phosphate 3-phosphatidyltransferase, mitochondrial (PGS1, Q32NB8); Phosphatidylglycerophosphatase and protein-tyrosine phosphatase 1 (PTPMT1, Q8WUK0); Cardiolipin synthase (CRLS1, Q9UJA2); Glycerol-3-phosphate acyltransferase

## Genes in the diagram
GPAM

## Metabolites
CDP-DG(15:0/15:0); Coenzyme A; Cytidine monophosphate; Cytidine triphosphate; Dihydroxyacetone phosphate; Glycerol 3-phosphate; Hydrogen Ion; LysoPA(8:0/0:0); NAD; NADH; Octanoyl-CoA; PG(16:0/16:0); Phosphate; Pyrophosphate; Undecanoyl-CoA; Water

## References
PMID 16678169, PMID 21173190, PMID 22409430, PMID 16460752, PMID 24549054, PMID 7772607, PMID 14702039, PMID 17974005